De Novo Triacylglycerol Biosynthesis TG(15:0/20:3(5Z,8Z,11Z)/16:1(9Z)) (SMP0017233, PW018108)

Organism: Homo sapiens
Category: Metabolic

Steps
1. NADH + Dihydroxyacetone phosphate + Hydrogen Ion => NAD + Glycerol 3-phosphate; catalysed by Glycerol-3-phosphate dehydrogenase [NAD(+)], cytoplasmic (GPD1)
2. Pentadecanoyl-CoA + Glycerol 3-phosphate => Coenzyme A + LPA(15:0/0:0); catalysed by Glycerol-3-phosphate acyltransferase 1, mitochondrial (GPAM)
3. LPA(15:0/0:0) + Meadoyl-CoA => Coenzyme A + PA(15:0/20:3(5Z,8Z,11Z)); catalysed by 1-acyl-sn-glycerol-3-phosphate acyltransferase alpha (AGPAT1)
4. Water + PA(15:0/20:3(5Z,8Z,11Z)) => DG(15:0/20:3(5Z,8Z,11Z)/0:0) + Phosphate; catalysed by Phosphatidate phosphatase LPIN1 (LPIN1)
5. DG(15:0/20:3(5Z,8Z,11Z)/0:0) + Palmitoleyl-CoA => TG(15:0/20:3(5Z,8Z,11Z)/16:1(9Z)) + Coenzyme A; catalysed by Diacylglycerol O-acyltransferase 1 (DGAT1)

Linked pathways
Glycolysis via Dihydroxyacetone phosphate

Proteins
Glycerol-3-phosphate acyltransferase 1, mitochondrial (GPAM, Q9HCL2); Glycerol-3-phosphate dehydrogenase [NAD(+)], cytoplasmic (GPD1, P21695); 1-acyl-sn-glycerol-3-phosphate acyltransferase alpha (AGPAT1, Q99943); Diacylglycerol O-acyltransferase 1 (DGAT1, O75907); Phosphatidate phosphatase LPIN1 (LPIN1, Q14693)

Metabolites
Coenzyme A; DG(15:0/20:3(5Z,8Z,11Z)/0:0); Dihydroxyacetone phosphate; Glycerol 3-phosphate; Hydrogen Ion; LPA(15:0/0:0); Meadoyl-CoA; NAD; NADH; PA(15:0/20:3(5Z,8Z,11Z)); Palmitoleyl-CoA; Pentadecanoyl-CoA; Phosphate; TG(15:0/20:3(5Z,8Z,11Z)/16:1(9Z)); Water

Summary
A triglyceride (TG, triacylglycerol, TAG, or triacylglyceride) is an ester derived from glycerol and three fatty acids. Triglycerides are the main constituents of body fat in humans and other animals, as well as vegetable fat. They are also present in the blood to enable the bidirectional transference of adipose fat and blood glucose from the liver, and are a major component of human skin oils. (Wikipedia) De novo biosynthesis of triglycerides is also known as the phosphatidic acid pathway, and it is mainly associated with the liver and adipose tissue. All membrane-localized enzymes are coloured dark green in the image. First, dihydroxyacetone phosphate (or glycerone phosphate) from glycolysis is used by the cytosolic enzyme glycerol-3-phosphate dehydrogenase [NAD(+)] to synthesize sn-glycerol 3-phosphate. Second, the mitochondrial outer membrane enzyme glycerol-3-phosphate acyltransferase esterifies an acyl-group to the sn-1 position of sn-glycerol 3-phosphate to form 1-acyl-sn-glycerol 3-phosphate (lysophosphatidic acid or LPA). The next three steps are localized to the endoplasmic reticulum membrane. The enzyme 1-acyl-sn-glycerol-3-phosphate acyltransferase converts LPA into phosphatidic acid (1,2-diacyl-sn-glycerol 3-phosphate) by esterifying an acyl-group to the sn-2 position of the glycerol backbone. Next, magnesium-dependent phosphatidate phosphatase catalyzes the conversion of phosphatidic acid into diacylglycerol. Last, the enzyme diacylglycerol O-acyltransferase synthesizes triacylglycerol from diacylglycerol and a fatty acyl-CoA.

References
PMID 18238778, PMID 21873652, PMID 16214399, PMID 8944226, PMID 24549054, PMID 7772607, PMID 14702039, PMID 17974005